Model Exported from COBRA Toolbox (emilpaulitz/PCM), a genome-scale metabolic model of Arabidopsis thaliana: subsystems with one or two reactions (part 1 of 2)

MetaCyc:L-glutamate biosynthesis V
- alpha-Ketoglutarate, 2-Oxoglutarate + Glutamine + 2 H+, proton + 2 Reduced ferredoxin -> 2 Glutamate + 2 Oxidized ferredoxin in the chloroplast. L-glutamate:ferredoxin oxidoreductase (transaminating) (EC 1.4.7.1), encoded by GLU2 or GLU1 or GLT1.

MetaCyc:ammonia assimilation cycle II
- alpha-Ketoglutarate, 2-Oxoglutarate + Glutamine + 2 H+, proton + 2 Reduced ferredoxin -> 2 Glutamate + 2 Oxidized ferredoxin in the chloroplast. L-glutamate:ferredoxin oxidoreductase (transaminating) (EC 1.4.7.1), encoded by GLU2 or GLU1 or GLT1.
- Adenosine 5-triphosphate + Ammonia + Glutamate -> Adenosine 5-diphosphate + Orthophosphate + Glutamine + H+, proton in the chloroplast. Gln synthetase (EC 6.3.1.2), encoded by GLN1;5 or GLN1.3 or GS2.

MetaCyc:glutamate-glutamine shuttle
- alpha-Ketoglutarate, 2-Oxoglutarate + Glutamine + 2 H+, proton + 2 Reduced ferredoxin -> 2 Glutamate + 2 Oxidized ferredoxin in the chloroplast. L-glutamate:ferredoxin oxidoreductase (transaminating) (EC 1.4.7.1), encoded by GLU2 or GLU1 or GLT1.
- Adenosine 5-triphosphate + Ammonia + Glutamate -> Adenosine 5-diphosphate + Orthophosphate + Glutamine + H+, proton in the chloroplast. Gln synthetase (EC 6.3.1.2), encoded by GLN1;5 or GLN1.3 or GS2.

Isoquinoline alkaloid biosynthesis
- O2, oxygen + 2 L-Tyrosine -> 2 3,4-Dihydroxy-L-phenylalanine in the chloroplast. 1,2-benzenediol:oxygen oxidoreductase (EC 1.10.3.1, 1.14.18.1), no gene assigned.

MetaCyc:L-glutamate biosynthesis IV
- Nicotinamide adenine dinucleotide - reduced + alpha-Ketoglutarate, 2-Oxoglutarate + Glutamine + H+, proton -> Nicotinamide adenine dinucleotide + 2 Glutamate in the chloroplast. L-glutamate:NAD+ oxidoreductase (transaminating) (EC 1.4.1.14), encoded by GLT1.

MetaCyc:ammonia assimilation cycle I
- Nicotinamide adenine dinucleotide - reduced + alpha-Ketoglutarate, 2-Oxoglutarate + Glutamine + H+, proton -> Nicotinamide adenine dinucleotide + 2 Glutamate in the chloroplast. L-glutamate:NAD+ oxidoreductase (transaminating) (EC 1.4.1.14), encoded by GLT1.
- Adenosine 5-triphosphate + Ammonia + Glutamate -> Adenosine 5-diphosphate + Orthophosphate + Glutamine + H+, proton in the chloroplast. Gln synthetase (EC 6.3.1.2), encoded by GLN1;5 or GLN1.3 or GS2.

MetaCyc:glutathione-peroxide redox reactions
- Nicotinamide adenine dinucleotide phosphate - reduced + H+, proton + Glutathione disulfide -> Nicotinamide adenine dinucleotide phosphate + 2 Glutathione in the chloroplast. glutathione:NADP+ oxidoreductase (EC 1.8.1.7), encoded by GR.
- Hydrogen peroxide + 2 Glutathione -> 2 H2O, water + Glutathione disulfide in the chloroplast. glutathione:hydrogen-peroxide oxidoreductase (EC 1.11.1.9), encoded by GPX7. Imported from aragem model, gpr from Uniprot

MetaCyc:UTP and CTP de novo biosynthesis
- Adenosine 5-triphosphate + Uridine 5-phosphate <-> Adenosine 5-diphosphate + Uridine diphosphate in the chloroplast. ATP:UMP phosphotransferase (EC 2.7.4.14, 2.7.4.22), encoded by AT3G18680.
- Adenosine 5-triphosphate + Uridine diphosphate -> Adenosine 5-diphosphate + Uridine triphosphate in the chloroplast. ATP:UDP phosphotransferase (EC 2.7.4.6), encoded by NDPK3 or AT4G23900 or NDPK2.

MetaCyc:glycine degradation
- Serine -> Ammonia + Pyruvate in the chloroplast. L-serine ammonia-lyase (EC 4.3.1.19, 4.3.1.17), encoded by OMR1.

MetaCyc:ethanol degradation II
- H2O, water + Nicotinamide adenine dinucleotide + Acetaldehyde -> Nicotinamide adenine dinucleotide - reduced + Acetate + 2 H+, proton in the chloroplast. acetaldehyde:NAD+ oxidoreductase (EC 1.2.1.3, 1.2.1.5), encoded by ALDH3I1. Imported from aragem model, gpr from Uniprot
- Adenosine 5-triphosphate + Coenzyme A + Acetate -> Diphosphate, Pyrophosphate + Adenosine 5-monophosphate + [FA0705] CoA 2:0 [Acetyl coenzyme A] in the chloroplast. Acetate:CoA ligase (AMP-forming) (EC 6.2.1.1), encoded by ACS.

MetaCyc:L-glutamine degradation I
- H2O, water + Glutamine -> Ammonia + Glutamate in the chloroplast. L-glutamine amidohydrolase (EC 1.4.7.1, 2.6.1.85, 6.3.4.2, 6.3.5.5), encoded by emb1997 or GLU2 or GLU1 or GLT1.

MetaCyc:L-alanine biosynthesis II
- alpha-Ketoglutarate, 2-Oxoglutarate + L-Alanine <-> Pyruvate + Glutamate in the chloroplast. L-alanine:2-oxoglutarate aminotransferase (EC 2.6.1.2), encoded by AlaAT1 or GGT1 or AOAT2.

MetaCyc:L-alanine degradation II (to D-lactate)
- alpha-Ketoglutarate, 2-Oxoglutarate + L-Alanine <-> Pyruvate + Glutamate in the chloroplast. L-alanine:2-oxoglutarate aminotransferase (EC 2.6.1.2), encoded by AlaAT1 or GGT1 or AOAT2.
- H2O, water + Nicotinamide adenine dinucleotide + Glutamate <-> Nicotinamide adenine dinucleotide - reduced + Ammonia + alpha-Ketoglutarate, 2-Oxoglutarate + H+, proton in the chloroplast. L-glutamate:NAD+ oxidoreductase (deaminating) (EC 1.4.1.14, 1.4.1.2, 1.4.1.3), encoded by GLT1. Imported from aragem model, gpr from Uniprot

MetaCyc:L-alanine degradation III
- alpha-Ketoglutarate, 2-Oxoglutarate + L-Alanine <-> Pyruvate + Glutamate in the chloroplast. L-alanine:2-oxoglutarate aminotransferase (EC 2.6.1.2), encoded by AlaAT1 or GGT1 or AOAT2.

MetaCyc:superoxide radicals degradation
- 2 H+, proton + 2 Superoxide <-> O2, oxygen + Hydrogen peroxide in the chloroplast. superoxide:superoxide oxidoreductase (EC 1.15.1.1), encoded by CSD2.
- 2 Hydrogen peroxide -> 2 H2O, water + O2, oxygen in the chloroplast. hydrogen-peroxide:hydrogen-peroxide oxidoreductase (EC 1.11.1.21, 1.11.1.6), no gene assigned. Imported from aragem model, gpr from Uniprot

MetaCyc:UDP-N-acetyl-D-glucosamine biosynthesis II
- Adenosine 5-triphosphate + Glucose + H+, proton -> Adenosine 5-diphosphate + D-Glucose 6-phosphate in the chloroplast. ATP:D-glucose 6-phosphotransferase (EC 2.7.1.1, 2.7.1.2), no gene assigned.
- alpha-D-Glucose 6-phosphate <-> D-Fructose 6-phosphate in the chloroplast. alpha-D-Glucose 6-phosphate ketol-isomerase (EC 5.3.1.9), encoded by PGI1.

MetaCyc:sucrose degradation III (sucrose invertase)
- Adenosine 5-triphosphate + Glucose + H+, proton -> Adenosine 5-diphosphate + D-Glucose 6-phosphate in the chloroplast. ATP:D-glucose 6-phosphotransferase (EC 2.7.1.1, 2.7.1.2), no gene assigned.
- alpha-D-Glucose 6-phosphate <-> D-Fructose 6-phosphate in the chloroplast. alpha-D-Glucose 6-phosphate ketol-isomerase (EC 5.3.1.9), encoded by PGI1.

MetaCyc:malate-oxaloacetate shuttle I
- Nicotinamide adenine dinucleotide + Malate <-> Nicotinamide adenine dinucleotide - reduced + Oxaloacetate + H+, proton in the chloroplast. (S)-malate:NAD+ oxidoreductase (EC 1.1.1.37), encoded by MDH.

MetaCyc:malate-oxaloacetate shuttle II
- Nicotinamide adenine dinucleotide + Malate <-> Nicotinamide adenine dinucleotide - reduced + Oxaloacetate + H+, proton in the chloroplast. (S)-malate:NAD+ oxidoreductase (EC 1.1.1.37), encoded by MDH.
- Nicotinamide adenine dinucleotide phosphate + Malate <-> Nicotinamide adenine dinucleotide phosphate - reduced + Oxaloacetate + H+, proton in the chloroplast. (S)-malate:NADP+ oxidoreductase (EC 1.1.1.82), encoded by AT5G58330.

MetaCyc:L-aspartate biosynthesis
- alpha-Ketoglutarate, 2-Oxoglutarate + Aspartate <-> Glutamate + Oxaloacetate in the chloroplast. L-Aspartate:2-oxoglutarate aminotransferase (EC 2.6.1.1), encoded by AAT or ASP5.

MetaCyc:L-aspartate degradation I
- alpha-Ketoglutarate, 2-Oxoglutarate + Aspartate <-> Glutamate + Oxaloacetate in the chloroplast. L-Aspartate:2-oxoglutarate aminotransferase (EC 2.6.1.1), encoded by AAT or ASP5.

MetaCyc:L-homoserine biosynthesis
- Adenosine 5-triphosphate + Aspartate -> Adenosine 5-diphosphate + Aspartyl-4-phosphate in the chloroplast. ATP:L-aspartate 4-phosphotransferase (EC 2.7.2.4), encoded by AK-HSDH I or AK3 or AK-HSDH II or AK-LYS1 or CARAB-AK-LYS.
- Nicotinamide adenine dinucleotide phosphate + Orthophosphate + Aspartate 4-semialdehyde <-> Nicotinamide adenine dinucleotide phosphate - reduced + H+, proton + Aspartyl-4-phosphate in the chloroplast. L-Aspartate-4-semialdehyde:NADP+ oxidoreductase (phosphorylating) (EC 1.2.1.11), no gene assigned.

MetaCyc:CMP phosphorylation
- Adenosine 5-triphosphate + Cytidine 5-monophosphate <-> Adenosine 5-diphosphate + CDP in the chloroplast. ATP:CMP phosphotransferase (EC 2.7.4.14, 2.7.4.25), encoded by A0A699GDF5. Imported from aragem model, gpr from Uniprot
- Adenosine 5-triphosphate + CDP -> Adenosine 5-diphosphate + Cytidine triphosphate in the chloroplast. ATP:CDP phosphotransferase (EC 2.7.4.6), encoded by NDPK3 or AT4G23900 or NDPK2.

MetaCyc:L-cysteine biosynthesis I
- [FA0705] CoA 2:0 [Acetyl coenzyme A] + Serine -> Coenzyme A + O-Acetyl-L-serine in the chloroplast. acetyl-CoA:L-serine O-acetyltransferase (EC 2.3.1.30), encoded by SERAT2;1 or SERAT2;2.
- Hydrosulfide + O-Acetyl-L-serine -> Acetate + Cysteine in the chloroplast. O3-acetyl-L-serine:hydrogen-sulfide 2-amino-2-carboxyethyltransferase; (EC 2.5.1.47), encoded by OASB.

MetaCyc:L-phenylalanine degradation III
- alpha-Ketoglutarate, 2-Oxoglutarate + Phenylalanine <-> Glutamate + Phenylpyruvate in the chloroplast. L-Phenylalanine:2-oxoglutarate aminotransferase (EC 2.6.1.1, 2.6.1.9), encoded by AAT or ASP5.

MetaCyc:glycerol-3-phosphate shuttle
- Nicotinamide adenine dinucleotide - reduced + H+, proton + Dihydroxyacetone phosphate -> Nicotinamide adenine dinucleotide + sn-Glycerol 3-phosphate in the chloroplast. sn-Glycerol-3-phosphate:NAD+ 2-oxidoreductase (EC 1.1.1.8), encoded by GLY1 or GPDHp.

MetaCyc:glutathione biosynthesis
- Adenosine 5-triphosphate + Glutamate + Cysteine -> Adenosine 5-diphosphate + Orthophosphate + gamma-L-Glutamyl-L-cysteine in the chloroplast. L-glutamate:L-cysteine gamma-ligase (ADP-forming) (EC 6.3.2.2), encoded by GSH1.
- Adenosine 5-triphosphate + Glycine + gamma-L-Glutamyl-L-cysteine -> Adenosine 5-diphosphate + Orthophosphate + Glutathione + 2 H+, proton in the chloroplast. gamma-L-glutamyl-L-cysteine:glycine ligase (ADP-forming) (EC 6.3.2.3), encoded by GSH2. Imported from aragem model, gpr from Uniprot

MetaCyc:beta-alanine biosynthesis II
- Adenosine 5-triphosphate + Coenzyme A + 4 H+, proton + Propanoate -> Diphosphate, Pyrophosphate + Adenosine 5-monophosphate + Propanoyl-CoA in the chloroplast. Propanoate:CoA ligase (AMP-forming) (EC 6.2.1.1), encoded by ACS.

MetaCyc:L-leucine degradation I
- alpha-Ketoglutarate, 2-Oxoglutarate + L-Leucine <-> Glutamate + 4-Methyl-2-oxopentanoate in the chloroplast. L-Leucine:2-oxoglutarate aminotransferase (EC 2.6.1.42), encoded by BCAT3.

MetaCyc:mevalonate pathway I (eukaryotes and bacteria)
- [PR0101] Isopentenyl_diphosphate <-> Dimethylallyl_diphosphate in the chloroplast. isopentenyl-diphosphate Delta3-Delta2-isomerase (EC 5.3.3.2), encoded by IPP1.

MetaCyc:adenosine deoxyribonucleotides de novo biosynthesis I
- Adenosine 5-triphosphate + dADP -> Adenosine 5-diphosphate + dATP in the chloroplast. ATP:dADP phosphotransferase (EC 2.7.4.6), encoded by NDPK3 or AT4G23900 or NDPK2.

MetaCyc:purine deoxyribonucleosides salvage
- Adenosine 5-triphosphate + dADP -> Adenosine 5-diphosphate + dATP in the chloroplast. ATP:dADP phosphotransferase (EC 2.7.4.6), encoded by NDPK3 or AT4G23900 or NDPK2.
- Adenosine 5-triphosphate + H+, proton + dGDP -> Adenosine 5-diphosphate + dGTP in the chloroplast. ATP:dGDP phosphotransferase (EC 2.7.4.6), encoded by NDPK3 or NDPK2 or AT4G23900.

MetaCyc:photosynthesis light reactions I (plastocyanin)
- Nicotinamide adenine dinucleotide phosphate + H+, proton + 2 Reduced ferredoxin <-> Nicotinamide adenine dinucleotide phosphate - reduced + 2 Oxidized ferredoxin in the chloroplast. Ferredoxin:NADP+ oxidoreductase (EC 1.18.1.2), encoded by FNR2 and FNR1.

MetaCyc:L-valine degradation I
- alpha-Ketoglutarate, 2-Oxoglutarate + L-Valine <-> Glutamate + 3-Methyl-2-oxobutanoate in the chloroplast. L-Valine:2-oxoglutarate aminotransferase (EC 2.6.1.42), encoded by BCAT3.

MetaCyc:L-phenylalanine biosynthesis III (cytosolic, plants)
- H+, proton + Prephenate <-> H2O, water + CO2, carbon dioxide + Phenylpyruvate in the chloroplast. prephenate hydro-lyase (decarboxylating; phenylpyruvate-forming) (EC 4.2.1.91, 4.2.1.51), encoded by ADT6 or ADT1 or PD1 or ADT2 or ADT4 or ADT5.

MetaCyc:L-citrulline degradation
- Adenosine 5-triphosphate + Carbamate <-> Adenosine 5-diphosphate + H+, proton + Carbamoyl phosphate in the chloroplast. ATP:carbamate phosphotransferase (EC 6.3.5.5), encoded by CARB or CARA.
- L-Ornithine + Carbamoyl phosphate <-> Orthophosphate + L-Citrulline in the chloroplast. Carbamoyl-phosphate:L-ornithine carbamoyltransferase (EC 2.1.3.3), encoded by OTC.

MetaCyc:UMP biosynthesis I
- H2O, water + 2 Adenosine 5-triphosphate + Glutamine + Bicarbonate -> 2 Adenosine 5-diphosphate + Orthophosphate + Glutamate + 2 H+, proton + Carbamoyl phosphate in the chloroplast. CBP synthase (EC 6.3.5.5), encoded by CARB and CARA.
- Aspartate + Carbamoyl phosphate -> Orthophosphate + H+, proton + N-Carbamoyl-L-aspartate in the chloroplast. carbamoyl-phosphate:L-aspartate carbamoyltransferase (EC 2.1.3.2), encoded by PYRB.

MetaCyc:L-threonine biosynthesis
- Adenosine 5-triphosphate + Homoserine -> Adenosine 5-diphosphate + H+, proton + O-Phosphohomoserine in the chloroplast. H-Ser kinase (EC 2.7.1.39), encoded by HSK.
- H2O, water + O-Phosphohomoserine -> Orthophosphate + L-Threonine in the chloroplast. O-phospho-L-homoserine phosphate-lyase (adding water;L-threonine-forming) (EC 4.2.3.1), encoded by AT1G72810.

Fatty acid metabolism
- [FA0705] CoA 3:1;O2 [Malonyl-Coenzyme A] + holo-[acyl-carrier-protein] <-> Coenzyme A + Malonyl-acyl-carrier-protein in the chloroplast. malonyl-CoA:[acyl-carrier-protein] S-malonyltransferase (EC 2.3.1.39, 2.3.1.85, 2.3.1.86, 2.3.1.-), encoded by EMB3147.

MetaCyc:3-dehydroquinate biosynthesis I
- H2O, water + Phosphoenolpyruvate + Erythrose 4-phosphate <-> Orthophosphate + 3-Deoxy-D-arabino-heptulosonate-7-phosphate in the chloroplast. Phosphoenolpyruvate:D-erythrose-4-phosphate C-(1-carboxyvinyl)transferase (phosphate hydrolysing, 2-carboxy-2-oxoethyl-forming) (EC 2.5.1.54), encoded by AT1G22410 or DHS2 or DHS1.
- 3-Deoxy-D-arabino-heptulosonate-7-phosphate -> Orthophosphate + 3-Dehydroquinate in the chloroplast. 2-Dehydro-3-deoxy-D-arabino-heptonate 7-phosphate phosphate-lyase (cyclyzing) (EC 4.2.3.4), encoded by AT5G66120.

MetaCyc:L-isoleucine degradation I
- alpha-Ketoglutarate, 2-Oxoglutarate + H+, proton + L-Isoleucine <-> Glutamate + (S)-3-Methyl-2-oxopentanoic acid in the chloroplast. L-Isoleucine:2-oxoglutarate aminotransferase (EC 2.6.1.42), encoded by BCAT3.

MetaCyc:gallate biosynthesis
- 3-Dehydroquinate <-> H2O, water + 3-Dehydroshikimate in the chloroplast. 3-dehydroquinate hydro-lyase (EC 4.2.1.10), encoded by MEE32.

MetaCyc:L-proline biosynthesis III (from L-ornithine)
- L-glutamic <-> H2O, water + H+, proton + (S)-1-pyrroline-5-carboxylate in the chloroplast. (spontaneous), no gene assigned.
- alpha-Ketoglutarate, 2-Oxoglutarate + L-Ornithine + H+, proton <-> Glutamate + L-glutamic in the chloroplast. L-ornithine:2-oxo-acid aminotransferase (EC 2.6.1.13), encoded by GRMZM2G119583_T02.CDS or GRMZM2G119583_T01.CDS or GRMZM2G005973_T01.CDS. Evidence and GPR from Uniprot or BRENDA

MetaCyc:L-proline degradation I
- L-glutamic <-> H2O, water + H+, proton + (S)-1-pyrroline-5-carboxylate in the chloroplast. (spontaneous), no gene assigned.

MetaCyc:beta-carotene biosynthesis
- Lycopene -> gamma-carotene in the chloroplast. carotenoid beta-end group lyase (decyclizing) (EC 5.5.1.19), encoded by LYC.
- gamma-carotene -> beta-Carotene in the chloroplast. carotenoid beta-end group lyase (decyclizing) (EC 5.5.1.19), encoded by LYC.

MetaCyc:violaxanthin, antheraxanthin and zeaxanthin interconversion
- O2, oxygen + 2 H+, proton + 2 Reduced ferredoxin + Zeaxanthin -> H2O, water + 2 Oxidized ferredoxin + Antheraxanthin in the chloroplast. zeaxanthin,NADH:oxygen oxidoreductase (EC 1.14.15.21), encoded by ABA1.
- O2, oxygen + 2 H+, proton + 2 Reduced ferredoxin + Antheraxanthin -> H2O, water + 2 Oxidized ferredoxin + Violaxanthin in the chloroplast. zeaxanthin,NADH:oxygen oxidoreductase (EC 1.14.15.21), encoded by ABA1.

MetaCyc:neoxanthin biosynthesis
- Violaxanthin <-> neoxanthin in the chloroplast. violaxanthin-neoxanthin isomerase (epoxide-opening) (EC 5.3.99.9), no gene assigned.
- neoxanthin <-> 9'-cis-Neoxanthin in the chloroplast. rxn04758 (EC 1.14.15.24), encoded by BETA-OHASE 1 or BETA-OHASE 2.

MetaCyc:abscisic acid biosynthesis
- O2, oxygen + 9'-cis-Neoxanthin <-> Xanthoxin + C25-Allenic-apo-aldehyde in the chloroplast. 9'-cis-Neoxanthin:9-cis-epoxycarotenoid dioxygenase (EC 1.13.11.51), encoded by NCED3.

MetaCyc:zeaxanthin biosynthesis
- O2, oxygen + 2 H+, proton + 2 Reduced ferredoxin + beta-Carotene -> H2O, water + 2 Oxidized ferredoxin + beta-Cryptoxanthin in the chloroplast. beta-carotene,reduced ferredoxin [iron-sulfur] cluster:oxygen 3-oxidoreductase (EC 1.14.15.24), encoded by BETA-OHASE 1 or BETA-OHASE 2.
- O2, oxygen + 2 H+, proton + 2 Reduced ferredoxin + beta-Cryptoxanthin -> H2O, water + 2 Oxidized ferredoxin + Zeaxanthin in the chloroplast. beta-cryptoxanthin,reduced ferredoxin [iron-sulfur] cluster:oxygen 3-oxidoreductase (EC 1.14.15.24), encoded by BETA-OHASE 1 or BETA-OHASE 2.

MetaCyc:dTDP-beta-L-rhamnose biosynthesis
- beta-D-glucose 6-phosphate <-> Glucose 1-phosphate in the chloroplast. Phosphoglucomutase (EC 5.4.2.2), encoded by PGM3 or PGM2 or PGM.
- 2 H+, proton + Glucose 1-phosphate <-> D-Glucose 6-phosphate in the chloroplast. alpha-D-glucose 1,6-phosphomutase (EC 5.4.2.2), encoded by PGM.

MetaCyc:ascorbate glutathione cycle
- Hydrogen peroxide + 2 Ascorbate -> 2 H2O, water + 2 Monodehydroascorbate in the chloroplast. L-ascorbate peroxidase (EC 1.11.1.11), encoded by TAPX or SAPX.

Sesquiterpenoid and triterpenoid biosynthesis
- O2, oxygen + H+, proton + [Reduced NADPH---hemoprotein reductase] + Vetispiradiene <-> H2O, water + [Oxidized NADPH---hemoprotein reductase] + Solavetivol in the chloroplast. (-)-vetispiradiene,[reduced NADPH---hemoprotein reductase]:oxygen 2alpha-oxidoreductase (EC 1.14.14.151), no gene assigned.
- O2, oxygen + H+, proton + [Reduced NADPH---hemoprotein reductase] + Solavetivol <-> 2 H2O, water + [Oxidized NADPH---hemoprotein reductase] + Solavetivone in the chloroplast. solavetivol,[reduced NADPH---hemoprotein reductase]:oxygen 2alpha-oxidoreductase (EC 1.14.14.151), no gene assigned.

MetaCyc:CO2 fixation into oxaloacetate (anaplerotic)
- H+, proton + Bicarbonate <-> H2O, water + CO2, carbon dioxide in the chloroplast. carbonate hydro-lyase (carbon-dioxide-forming) (EC 4.2.1.1), encoded by CA1.

MetaCyc:cyanate degradation
- H+, proton + Bicarbonate <-> H2O, water + CO2, carbon dioxide in the chloroplast. carbonate hydro-lyase (carbon-dioxide-forming) (EC 4.2.1.1), encoded by CA1.

MetaCyc:sulfate activation for sulfonation
- Adenosine 5-triphosphate + Sulfate + H+, proton -> Diphosphate, Pyrophosphate + Adenosine 5-phosphosulfate in the chloroplast. ATP sulfurylase (EC 2.7.7.4), encoded by APS2 or APS1 or APS3 or APS4.
- Adenosine 5-triphosphate + 3 H+, proton + Adenosine 5-phosphosulfate -> Adenosine 5-diphosphate + 3'-Phosphoadenylyl sulfate in the chloroplast. ATP:adenylylsulfate 3'-phosphotransferase (EC 2.7.1.25), encoded by APK or APK4 or AKN2. Imported from aragem model, gpr from Uniprot

UMP synthesis
- H2O, water + 2 Adenosine 5-triphosphate + Glutamine + Bicarbonate -> 2 Adenosine 5-diphosphate + Orthophosphate + Glutamate + 2 H+, proton + Carbamoyl phosphate in the chloroplast. CBP synthase (EC 6.3.5.5), encoded by CARB and CARA.

MetaCyc:L-glutamine biosynthesis I
- Adenosine 5-triphosphate + Ammonia + Glutamate -> Adenosine 5-diphosphate + Orthophosphate + Glutamine + H+, proton in the chloroplast. Gln synthetase (EC 6.3.1.2), encoded by GLN1;5 or GLN1.3 or GS2.

glutamine synthesis
- Adenosine 5-triphosphate + Ammonia + Glutamate -> Adenosine 5-diphosphate + Orthophosphate + Glutamine + H+, proton in the chloroplast. Gln synthetase (EC 6.3.1.2), encoded by GLN1;5 or GLN1.3 or GS2.

THF recycling
- Nicotinamide adenine dinucleotide - reduced + CO2, carbon dioxide <-> Nicotinamide adenine dinucleotide + Formate in the chloroplast. For dehydrogenase (EC 1.2.1.2), encoded by FDH.
- Adenosine 5-triphosphate + Formate + 5,6,7,8-Tetrahydrofolate -> Adenosine 5-diphosphate + Orthophosphate + 10-Formyltetrahydrofolate in the chloroplast. For-THF ligase (EC 6.3.4.3), encoded by THFS.

MetaCyc:NADP biosynthesis
- Adenosine 5-triphosphate + Nicotinamide adenine dinucleotide -> Nicotinamide adenine dinucleotide phosphate + Adenosine 5-diphosphate + H+, proton in the chloroplast. NAD kinase (EC 2.7.1.23), encoded by NADK2.

NADP synthesis
- Adenosine 5-triphosphate + Nicotinamide adenine dinucleotide -> Nicotinamide adenine dinucleotide phosphate + Adenosine 5-diphosphate + H+, proton in the chloroplast. NAD kinase (EC 2.7.1.23), encoded by NADK2.

MetaCyc:nitrate reduction II (assimilatory)
- 8 H+, proton + Nitrite + 6 Reduced ferredoxin -> 2 H2O, water + Ammonia + 6 Oxidized ferredoxin in the chloroplast. Fd-NO2 reductase (EC 1.7.7.1), encoded by NIR1.

nitrate assimilation
- 8 H+, proton + Nitrite + 6 Reduced ferredoxin -> 2 H2O, water + Ammonia + 6 Oxidized ferredoxin in the chloroplast. Fd-NO2 reductase (EC 1.7.7.1), encoded by NIR1.

pyrophosphate recycling
- H2O, water + Diphosphate, Pyrophosphate -> 2 Orthophosphate + H+, proton in the chloroplast. inorganic PPiase (EC 3.6.1.1), encoded by PPa6.
- Uridine triphosphate + H+, proton + Glucose 1-phosphate <-> Diphosphate, Pyrophosphate + UDP-Glucose in the chloroplast. UDPG pyrophosphorylase (EC 2.7.7.9), encoded by UGP3.

NAD synthesis
- Dihydroxyacetone phosphate + iminoaspartate -> 2 H2O, water + Orthophosphate + H+, proton + quinolinate in the chloroplast. Quinolinate synthase (EC 2.5.1.72), encoded by QS.
- 2 H+, proton + 5-Phosphoribosyl 1-pyrophosphate + quinolinate -> CO2, carbon dioxide + Diphosphate, Pyrophosphate + Nicotinic acid ribonucleotide in the chloroplast. quinolinic acid phosphoribosyltransferase (EC 2.4.2.19), encoded by QPT.

PRPP synthesis
- Adenosine 5-triphosphate + D-Ribose 5-phosphate -> Adenosine 5-monophosphate + H+, proton + 5-Phosphoribosyl 1-pyrophosphate in the chloroplast. R5P diphosphokinase (EC 2.7.6.1), encoded by PRS3 or PRS2 or AT2G35390 or AT2G44530.

ADN salvage
- Adenosine 5-triphosphate + D-Ribose -> Adenosine 5-diphosphate + H+, proton + D-Ribose 5-phosphate in the chloroplast. Ribokinase (EC 2.7.1.15), encoded by AT1G17160.

pyruvate decarboxylation
- (R)-N6-lipoyl-L-lysyl-[protein] + 2-(alpha-Hydroxyethyl)thiamine diphosphate -> ThPP, Thiamine pyrophosphate + (R)-N6-(S8-acetyldihydrolipoyl)-L-lysine residue in the chloroplast. Pyr dehydrogenase (EC 1.2.4.1), encoded by PDH-E1 ALPHA or PDH-E1 BETA or AT2G34590.
- Coenzyme A + (R)-N6-(S8-acetyldihydrolipoyl)-L-lysine residue <-> [FA0705] CoA 2:0 [Acetyl coenzyme A] + (R)-N6-dihydrolipoyl-L-lysyl-(protein) in the chloroplast. DHL acetyltransferase (EC 2.3.1.12), encoded by EMB3003 or LTA2.

MetaCyc:UDP-alpha-D-galactose biosynthesis
- UDP-Glucose <-> UDP-alpha-D-galactose in the chloroplast. UDPG epimerase (EC 5.1.3.2), encoded by EMB2799.

UDP-galactose synthesis
- UDP-Glucose <-> UDP-alpha-D-galactose in the chloroplast. UDPG epimerase (EC 5.1.3.2), encoded by EMB2799.

lysophosphatidic acid synthesis, chloroplast
- sn-Glycerol 3-phosphate [chloroplast] + [FA0706] 16:0-acp [Hexadecanoyl-[acyl-carrier-protein]] [chloroplast] -> holo-[acyl-carrier-protein] [chloroplast] + [GP1005] LPA(16:0/0:0) [chloroplastMembrane]. glycerol 3-phosphate acyltransferase (EC 2.3.1.15), encoded by ATS1 or SBT3.5. PMID 16774646.
- sn-Glycerol 3-phosphate [chloroplast] + [FA0706] 18:1(9Z)-acp [Oleoyl-(acyl-carrier-protein)] [chloroplast] -> holo-[acyl-carrier-protein] [chloroplast] + [GP1005] LPA(18:1(9Z)/0:0), prokaryotic [chloroplastMembrane]. glycerol 3-phosphate acyltransferase (EC 2.3.1.15), encoded by ATS1 or SBT3.5. PMID 16774646.

phosphatidic acid synthesis, chloroplast
- [FA0706] 16:0-acp [Hexadecanoyl-[acyl-carrier-protein]] [chloroplast] + [GP1005] LPA(16:0/0:0) [chloroplastMembrane] -> holo-[acyl-carrier-protein] [chloroplast] + [GP1001] PA(16:0/16:0) [chloroplastMembrane]. 1-acyl-sn-glycerol-3-phosphate acyltransferase (EC 2.3.1.n4), encoded by ATS2. PMID 15169931.
- [FA0706] 16:0-acp [Hexadecanoyl-[acyl-carrier-protein]] [chloroplast] + [GP1005] LPA(18:1(9Z)/0:0), prokaryotic [chloroplastMembrane] -> holo-[acyl-carrier-protein] [chloroplast] + [GP1001] PA(18:1(9Z)/16:0), prokaryotic [chloroplastMembrane]. 1-acyl-sn-glycerol-3-phosphate acyltransferase (EC 2.3.1.n4), encoded by ATS2. PMID 15169931.

CDP-diacylglycerol synthesis, chloroplast
- Cytidine triphosphate [chloroplast] + H+, proton [chloroplast] + [GP1001] PA(18:1(9Z)/16:0), prokaryotic [chloroplastMembrane] -> Diphosphate, Pyrophosphate [chloroplast] + [GP1301] CDP-DG(18:1(9Z)/16:0), prokaryotic [chloroplastMembrane]. CDP-diacylglycerol synthase (EC 2.7.7.41), encoded by CDS4 or CDS5 or AT4G26770.

phosphatidylglycerophosphate synthesis, chloroplast
- sn-Glycerol 3-phosphate [chloroplast] + [GP1301] CDP-DG(18:1(9Z)/16:0), prokaryotic [chloroplastMembrane] -> Cytidine 5-monophosphate [chloroplast] + H+, proton [chloroplast] + [GP0501] PGP(18:1(9Z)/16:0), prokaryotic [chloroplastMembrane]. phosphatidylglycerol-phosphate synthase (EC 2.7.8.5), encoded by PGP1.

sulfolipid synthesis, eukaryotic pathway
- UDP-6-sulfoquinovose [chloroplast] + [GL0201] DG(16:0/18:2(9Z,12Z)), eukaryotic [chloroplastMembrane] -> Uridine diphosphate [chloroplast] + H+, proton [chloroplast] + [GL0501] SQDG(16:0/18:2(9Z,12Z)), eukaryotic [chloroplastMembrane]. sulfoquinovosyl transferase (EC 2.4.1.-), encoded by SQD2.
- O2, oxygen [chloroplast] + 2 H+, proton [chloroplast] + 2 Reduced ferredoxin [chloroplast] + [GL0501] SQDG(16:0/18:2(9Z,12Z)), eukaryotic [chloroplastMembrane] -> 2 H2O, water [chloroplast] + 2 Oxidized ferredoxin [chloroplast] + [GL0501] SQDG(16:0/18:3(9Z,12Z,15Z)), eukaryotic [chloroplastMembrane]. sn-2 acyl-lipid omega-3 desaturase, chloroplastic (EC 1.14.19.35), encoded by FAD7 or FAD8. PMID 15545277.

MetaCyc:sulfoquinovosyl diacylglycerol biosynthesis
- UDP-Glucose + H+, proton + Sulfite -> H2O, water + UDP-6-sulfoquinovose in the chloroplast. UDP-sulfoquinovose synthase (EC 3.13.1.1), encoded by SQD1.

MetaCyc:alpha-linolenate metabolites biosynthesis
- O2, oxygen [chloroplast] + [FA0101] FA 18:3(9Z,12Z,15Z) [chloroplastMembrane] -> [FA0200] FA 18:3;O2 [(9Z,11E,15Z)-(13S)-Hydroperoxyoctadeca-9,11,15-trienoate] [chloroplastMembrane]. 13-lipoperoxidase (EC 1.13.11.12), encoded by LOX3 or LOX6 or LOX4 or LOX2.

MetaCyc:traumatin and (Z)-3-hexen-1-yl acetate biosynthesis
- O2, oxygen [chloroplast] + [FA0101] FA 18:3(9Z,12Z,15Z) [chloroplastMembrane] -> [FA0200] FA 18:3;O2 [(9Z,11E,15Z)-(13S)-Hydroperoxyoctadeca-9,11,15-trienoate] [chloroplastMembrane]. 13-lipoperoxidase (EC 1.13.11.12), encoded by LOX3 or LOX6 or LOX4 or LOX2.

MetaCyc:geranyl diphosphate biosynthesis
- [PR0101] Isopentenyl_diphosphate + Dimethylallyl_diphosphate -> Diphosphate, Pyrophosphate + Geranyl_diphosphate in the chloroplast. dimethylallyltranstransferase_d0 (EC 2.5.1.1), encoded by GPS1.

MetaCyc:trans, trans-farnesyl diphosphate biosynthesis
- [PR0101] Isopentenyl_diphosphate + Dimethylallyl_diphosphate -> Diphosphate, Pyrophosphate + Geranyl_diphosphate in the chloroplast. dimethylallyltranstransferase_d0 (EC 2.5.1.1), encoded by GPS1.
- [PR0101] Isopentenyl_diphosphate + Geranyl_diphosphate -> Diphosphate, Pyrophosphate + [PR010301] trans_trans-Farnesyl_diphosphate in the chloroplast. (2E,6E)-farnesyl diphosphate synthase (EC 2.5.1.10), encoded by AT3G14510 or GGPS3 or (GGR and GGPS1).

MetaCyc:polyisoprenoid biosynthesis
- [PR0101] Isopentenyl_diphosphate + Geranyl_diphosphate -> Diphosphate, Pyrophosphate + [PR010301] trans_trans-Farnesyl_diphosphate in the chloroplast. (2E,6E)-farnesyl diphosphate synthase (EC 2.5.1.10), encoded by AT3G14510 or GGPS3 or (GGR and GGPS1).

MetaCyc:geranylgeranyl diphosphate biosynthesis
- [PR0101] Isopentenyl_diphosphate + [PR010301] trans_trans-Farnesyl_diphosphate <-> Diphosphate, Pyrophosphate + Geranylgeranyl_diphosphate in the chloroplast. geranylgeranyl pyrophosphate synthetase d0 (EC 2.5.1.29), encoded by SPS2 or SPS1 or AT2G18620 or AT3G14510 or AT3G14530 or GGPS3 or AT3G29430 or AT3G32040 or GGPS1 or (GGR and GGPS1).

MetaCyc:plaunotol biosynthesis
- [PR0101] Isopentenyl_diphosphate + [PR010301] trans_trans-Farnesyl_diphosphate <-> Diphosphate, Pyrophosphate + Geranylgeranyl_diphosphate in the chloroplast. geranylgeranyl pyrophosphate synthetase d0 (EC 2.5.1.29), encoded by SPS2 or SPS1 or AT2G18620 or AT3G14510 or AT3G14530 or GGPS3 or AT3G29430 or AT3G32040 or GGPS1 or (GGR and GGPS1).

MetaCyc:alpha-carotene biosynthesis
- Lycopene -> delta-Carotene in the chloroplast. carotenoid psi-end group lyase (decyclizing); 5.5.1.18, encoded by LUT2.
- delta-Carotene -> alpha-Carotene in the chloroplast. carotenoid beta-end group lyase (decyclizing); 5.5.1.19, encoded by LYC.

MetaCyc:lutein biosynthesis
- delta-Carotene -> alpha-Carotene in the chloroplast. carotenoid beta-end group lyase (decyclizing); 5.5.1.19, encoded by LYC.

MetaCyc:L-asparagine biosynthesis I
- H2O, water + Adenosine 5-triphosphate + Aspartate + Glutamine -> Diphosphate, Pyrophosphate + Adenosine 5-monophosphate + Glutamate + H+, proton + L-Asparagine in the chloroplast. L-aspartate:L-glutamine amido-ligase (AMP-forming) (EC 6.3.5.4), no gene assigned.

MetaCyc:4-aminobenzoate biosynthesis I
- Glutamine + H+, proton + Chorismate -> Glutamate + 4-Amino-4-deoxychorismate in the chloroplast. chorismate:L-glutamine aminotransferase; 2.6.1.85, encoded by emb1997.
- 4-Amino-4-deoxychorismate -> Pyruvate + H+, proton + 4-Aminobenzoate; p-ABA in the chloroplast. 4-amino-4-deoxychorismate pyruvate-lyase; 4.1.3.38, encoded by (AT1G24807 and ASA2 and AT3G55870 and AT5G57890) or (AT1G24909 and ASA2 and AT3G55870 and AT5G57890) or (ASB1 and ASA2 and AT3G55870 and AT5G57890) or (AT1G24807 and ASA2 and ASA1 and AT5G57890) or (AT1G24909 and ASA2 and ASA1 and AT5G57890) or (ASB1 and ASA2 and ASA1 and AT5G57890).